One subsystem of Gut microbiome atlas model msp_0131, a genome-scale metabolic model of Phascolarctobacterium faecium (metagenomic species pangenome msp_0131): 3 reactions.
The model file names no subsystems; reactions are grouped by the subsystem or pathway that their identifiers have in BiGG, VMH, KEGG or MetaCyc, so a group may be only a fragment of its pathway.

- H2O + NADP + 2,4-Diaminopentanoate <-> NADPH + NH3 + H+ + 2-Amino-4-oxopentanoate in the cytosol. D-threo-2,4-diaminopentanoate:NADP+ oxidoreductase(phosphorylating) (EC 1.2.1.12, 1.4.1.12), no gene assigned.
- D-Ornithine + 2-Oxo acid <-> H+ + 2-Oxo-5-aminovalerate + D-Amino acid in the cytosol. D-Ornithine:2-oxoglutarate aminotransferase (EC 2.6.1.21), no gene assigned.
- D-Arginine + 2-Oxo acid <-> H+ + 2-Oxo-5-guanidinopentanoate + D-Amino acid in the cytosol. D-Arginine:2-oxoglutarate aminotransferase (EC 2.6.1.21), no gene assigned.

Subsystem: D-Arginine and D-ornithine metabolism